Sphingolipid metabolism in Lactobacillus sp. HMSC066G01
Subsystem of Lactobacillus sp. HMSC066G01 (Tjmoutinho/Lactobacillus), a genome-scale metabolic model of Lactobacillus sp. HMSC066G01. It holds 4 reactions and 3 genes.
The model file names no subsystems; reactions are grouped by the subsystem or pathway that their identifiers have in BiGG, VMH, KEGG or MetaCyc, so a group may be only a fragment of its pathway.

1. beta-D-Galactosyl-1,4-beta-D-glucosylceramide galactohydrolase, EC 3.2.1.23
   H2O + LacCer <=> Galactose + Glucocerebroside  (cytosol)
   Genes: 1739342_._3_._peg_._1249

2. beta-D-Galactosyl-1,4-beta-D-glucosylceramide galactohydrolase, EC 3.2.1.23
   H2O + LacCer <=> beta D-Galactose + Glucocerebroside  (cytosol)
   Genes: 1739342_._3_._peg_._1249

3. Sphingomyelin cholinephosphohydrolase, EC 3.1.4.12
   H2O + Sphingomyelin <=> H+ + Ceramide + Phosphocholine  (cytosol)
   Genes: 1739342_._3_._peg_._2027

4. Acylneuraminyl hydrolase, EC 3.2.1.18
   Neu5Ac + Cerebroside <=> H2O + GM4  (cytosol)
   Genes: 1739342_._3_._peg_._2875

Genes: 1739342_._3_._peg_._1249, 1739342_._3_._peg_._2027, 1739342_._3_._peg_._2875